One subsystem of 1653435.0 (lanl/friendlyNets), a genome-scale metabolic model of Merdimonas faecis: 51 reactions and 42 genes.
The model file names no subsystems; reactions are grouped by the subsystem or pathway that their identifiers have in BiGG, VMH, KEGG or MetaCyc, so a group may be only a fragment of its pathway.

- Inosine + Phosphate ⇌ Ribose 1-phosphate + HYXN in the cytosol. inosine:phosphate alpha-D-ribosyltransferase (EC 2.4.2.1, 2.4.2.15), encoded by WP_270644580.1.
- PRPP + HYXN → IMP + PPi + H+ in the cytosol. IMP:diphosphate phospho-D-ribosyltransferase (EC 2.4.2.8), encoded by hpt [WP_070088893.1].
- GTP + L-Aspartate + IMP → Phosphate + GDP + 2 H+ + Adenylosuccinate in the cytosol. IMP:L-aspartate ligase (GDP-forming) (EC 6.3.4.4), encoded by BKD12_RS08720 [WP_070088941.1].
- Adenylosuccinate ⇌ Fumarate + AMP in the cytosol. N6-(1,2-dicarboxyethyl)AMP AMP-lyase (fumarate-forming) (EC 4.3.2.2), encoded by purB [WP_070089371.1] or purB [WP_070089371.1].
- SAICAR ⇌ H+ + Fumarate + AICAR in the cytosol. 1-(5'-Phosphoribosyl)-5-amino-4-(N-succinocarboxamide)-imidazole AMP-lyase (EC 4.3.2.2), encoded by purB [WP_070089371.1].
- AICAR + PPi + H+ ⇌ 5-Amino-4-imidazolecarboxyamide + PRPP in the cytosol. 1-(5'-Phosphoribosyl)-5-amino-4-imidazolecarboxamide:pyrophosphate phosphoribosyltransferase (EC 2.4.2.7), encoded by WP_270644152.1.
- PRPP + Adenine → PPi + AMP + H+ in the cytosol. AMP:diphosphate phospho-D-ribosyltransferase (EC 2.4.2.7, 2.4.2.8), encoded by WP_270644152.1.
- H2O + L-Glutamine + PRPP → 5-Phosphoribosylamine + PPi + L-Glutamate + H+ in the cytosol. 5-phosphoribosylamine:diphosphate phospho-alpha-D-ribosyltransferase (glutamate-amidating) (EC 2.4.2.14), encoded by WP_270644144.1 or WP_270644948.1.
- ATP + Glycine + 5-Phosphoribosylamine → ADP + Phosphate + H+ + GAR in the cytosol. 5-Phospho-D-ribosylamine:glycine ligase (ADP-forming) (EC 6.3.4.13), encoded by WP_270644201.1.
- 10-Formyltetrahydrofolate + GAR ⇌ H+ + Tetrahydrofolate + N-Formyl-GAR in the cytosol. 10-Formyltetrahydrofolate:5'-phosphoribosylglycinamide formyltransferase (EC 2.1.2.2), encoded by WP_270644202.1.
- 10-Formyltetrahydrofolate + AICAR ⇌ Tetrahydrofolate + FAICAR in the cytosol. 10-Formyltetrahydrofolate:5'-phosphoribosyl-5-amino-4-imidazolecarboxamide formyltransferase (EC 2.1.2.3), encoded by WP_270644250.1.
- H2O + IMP ⇌ FAICAR in the cytosol. IMP 1,2-hydrolase (decyclizing) (EC 2.1.2.3, 3.5.4.10), encoded by BKD12_RS00305 [WP_070087401.1].
- H2O + ATP + L-Glutamine + N-Formyl-GAR → ADP + Phosphate + L-Glutamate + H+ + 5'-Phosphoribosylformylglycinamidine in the cytosol. 5'-Phosphoribosylformylglycinamide:L-glutamine amido-ligase (ADP-forming) (EC 6.3.5.3), encoded by WP_270643715.1 and WP_270643715.1.
- 5'-Phosphoribosylformylglycinamidine + ATP → AIR + ADP + Phosphate + H+ in the cytosol. 2-(Formamido)-N1-(5-phosphoribosyl)acetamidine cyclo-ligase (ADP-forming) (EC 6.3.3.1), encoded by WP_270644203.1.
- PRPP + Guanine → PPi + H+ + GMP in the cytosol. GMP:diphosphate 5-phospho-alpha-D-ribosyltransferase (EC 2.4.2.22, 2.4.2.7, 2.4.2.8), encoded by hpt [WP_070088893.1].
- ATP + H+ + GMP ⇌ ADP + GDP in the cytosol. ATP:GMP phosphotransferase (EC 2.7.4.8), encoded by WP_270644115.1 or BKD12_RS06885 [WP_070088580.1].
- PRPP + XAN → PPi + H+ + XMP in the cytosol. XMP:pyrophosphate phosphoribosyltransferase (EC 2.4.2.22, 2.4.2.8), encoded by BKD12_RS04780 [WP_070088184.1].
- L-Glutamine + H2O + ATP + XMP → GMP + PPi + AMP + L-Glutamate + 3 H+ in the cytosol. Xanthosine-5'-phosphate:L-glutamine amido-ligase (AMP-forming) (EC 6.3.5.2), encoded by BKD12_RS00025 [WP_002578498.1] or WP_270643846.1 or WP_270643846.1.
- H2O + NAD + IMP ⇌ NADH + H+ + XMP in the cytosol. IMP:NAD+ oxidoreductase (EC 1.1.1.205), encoded by WP_270643765.1.
- Deoxyinosine + Phosphate ⇌ HYXN + deoxyribose-1-phosphate in the cytosol. Deoxyinosine:orthophosphate ribosyltransferase (EC 2.4.2.1, 2.4.2.4), encoded by WP_270644580.1.
- Deoxyadenosine + Phosphate ⇌ Adenine + deoxyribose-1-phosphate in the cytosol. Deoxyadenosine:orthophosphate ribosyltransferase (EC 2.4.2.1), encoded by WP_270644580.1.
- Adenosine + Phosphate ⇌ Adenine + Ribose 1-phosphate in the cytosol. Adenosine:phosphate alpha-D-ribosyltransferase (EC 2.4.2.1), encoded by WP_270644580.1.
- Guanosine + Phosphate ⇌ Guanine + Ribose 1-phosphate in the cytosol. guanosine:phosphate alpha-D-ribosyltransferase (EC 2.4.2.1, 2.4.2.15), encoded by WP_270644580.1.
- Phosphate + Deoxyguanosine ⇌ Guanine + deoxyribose-1-phosphate in the cytosol. Deoxyguanosine:orthophosphate ribosyltransferase (EC 2.4.2.1, 2.4.2.4), encoded by WP_270644580.1.
- Xanthosine + Phosphate ⇌ XAN + Ribose 1-phosphate in the cytosol. Xanthosine:orthophosphate ribosyltransferase (EC 2.4.2.-, 2.4.2.1), encoded by WP_270644580.1.
- XTP + H2O → XMP + PPi + 2 H+ in the cytosol. XTP pyrophosphohydrolase (EC 3.6.1.-, 3.6.1.19, 3.6.1.66), encoded by WP_270644977.1.
- Guanosine 3',5'-bis(diphosphate) + H2O → GDP + PPi in the cytosol. guanosine-3',5'-bis(diphosphate) 3'-diphosphohydrolase (EC 3.1.7.2), encoded by BKD12_RS11175 [WP_070089385.1].
- ITP + H2O → PPi + 2 H+ + IMP in the cytosol. Inosine 5'-triphosphate pyrophosphohydrolase (EC 3.6.1.-, 3.6.1.19, 3.6.1.8), encoded by WP_270644977.1.
- ATP + AMP + H+ ⇌ 2 ADP in the cytosol. ATP:AMP phosphotransferase (EC 2.7.4.3), encoded by BKD12_RS03370 [WP_070087918.1].
- GTP + trdrd → H2O + dGTP + trdox in the cytosol. 2'-Deoxyguanosine 5'-triphosphate:oxydized-thioredoxin 2'-oxidoreductase (EC 1.17.4.2), encoded by nrdD [WP_070088617.1] or WP_270643548.1.
- dGTP + Pyruvate ⇌ dGDP + Phosphoenolpyruvate + H+ in the cytosol. dGTP:pyruvate 2-O-phosphotransferase (EC 2.7.1.40), encoded by WP_270644101.1.
- Pyruvate + dATP ⇌ Phosphoenolpyruvate + H+ + dADP in the cytosol. dATP:pyruvate 2-O-phosphotransferase (EC 2.7.1.40), encoded by WP_270644101.1.
- dAMP + ATP + H+ ⇌ ADP + dADP in the cytosol. ATP:dAMP phosphotransferase (EC 2.7.4.11, 2.7.4.3), encoded by BKD12_RS03370 [WP_070087918.1].
- dGMP + ATP + H+ ⇌ ADP + dGDP in the cytosol. ATP:(d)GMP phosphotransferase (EC 2.7.4.12, 2.7.4.8), encoded by WP_270644115.1.
- H2O + dGTP ⇌ Deoxyguanosine + Triphosphate in the cytosol. dGTP triphosphohydrolase (EC 3.1.5.1), encoded by WP_270644567.1.
- Ureidoglycolate + NADP ⇌ Oxalurate + NADPH + H+ in the cytosol. (S)-Ureidoglycolate:NADP+ oxidoreductase (EC 1.1.1.154), encoded by WP_204909605.1.
- NAD + Ureidoglycolate ⇌ NADH + H+ + Oxalurate in the cytosol. (S)-Ureidoglycolate:NAD+ oxidoreductase (EC 1.1.1.154, 1.1.1.350), encoded by WP_204909605.1.
- 5-phosphoribosyl-5-carboxyaminoimidazole ⇌ 5'-Phosphoribosyl-4-carboxy-5-aminoimidazole in the cytosol. 5-carboxyamino-1-(5-phospho-D-ribosyl)imidazole carboxymutase (EC 5.4.99.18), encoded by WP_270644204.1.
- 5'-Phosphoribosyl-4-carboxy-5-aminoimidazole + ATP + L-Aspartate → SAICAR + ADP + Phosphate + H+ in the cytosol. 1-(5-Phosphoribosyl)-5-amino-4-carboxyimidazole:L-aspartate ligase (ADP-forming) (EC 6.3.2.6), encoded by BKD12_RS08380 [WP_070088872.1].
- ADPribose + H2O → AMP + 2 H+ + ribose-5-phosphate in the cytosol. ADPribose ribophosphohydrolase (EC 3.6.1.-, 3.6.1.13, 3.6.1.21), encoded by WP_270644335.1.
- Pyruvate + GTP → GDP + Phosphoenolpyruvate + H+ in the cytosol. GTP:pyruvate 2-O-phosphotransferase (EC 2.7.1.40), encoded by WP_270644101.1.
- ATP + GTP → Guanosine 5'-triphosphate,3'-diphosphate + AMP + 2 H+ in the cytosol. ATP:GTP 3'-diphosphotransferase (EC 2.7.6.5), encoded by BKD12_RS05795 [WP_070088368.1] or WP_270644848.1 or BKD12_RS11175 [WP_070089385.1].
- ATP → cAMP + PPi + H+ in the cytosol. ATP diphosphate-lyase (cyclizing; 3',5'-cyclic-AMP-forming) (EC 4.6.1.1), encoded by WP_270645447.1.
- H2O + GTP → Phosphate + GDP + H+ in the cytosol. GTP phosphohydrolase (vesicle-releasing) (EC 3.6.1.15, 3.6.1.5, 3.6.5.1), encoded by WP_270645323.1 or WP_270644066.1.
- GDP + trdrd → H2O + dGDP + trdox in the cytosol. 2'-Deoxyguanosine 5'-diphosphate:oxidized-thioredoxin 2'-oxidoreductase (EC 1.17.4.1), encoded by trxA [WP_070089365.1] or trxA [WP_070088355.1] or WP_270643934.1 or WP_270644595.1.
- ATP + CO2 + NH3 ⇌ ADP + 2 H+ + Carbamoylphosphate in the cytosol. ATP:carbamate phosphotransferase (EC 2.7.2.2), encoded by WP_204909603.1 or arcC [WP_070088360.1].
- dITP + H2O → dIMP + PPi + 2 H+ in the cytosol. 2'-Deoxyinosine-5'-triphosphate pyrophosphohydrolase (EC 3.6.1.-, 3.6.1.19), encoded by WP_270644977.1.
- ATP + trdrd → H2O + dATP + trdox in the cytosol. 2'-Deoxyadenosine 5'-triphosphate:oxydized-thioredoxin 2'-oxidoreductase (EC 1.17.4.2), encoded by nrdD [WP_070088617.1] or WP_270643548.1.
- (S)-(+)-allantoin + H2O → H+ + Allantoate in the cytosol. (S)(+)-Allantoin amidohydrolase (EC 3.5.2.5), encoded by WP_270644685.1 or allB [WP_070087909.1].
- 5-Hydroxy-2-oxo-4-ureido-2,5-dihydro-1H-imidazole-5-carboxylate → (R)-Allantoin + CO2 in the cytosol. rxn04457, no gene assigned.
- ATP + GDP → ADP + GTP in the cytosol. ATP:GDP phosphotransferase (EC 2.7.4.6), no gene assigned.

Genes: hpt, WP_270644580.1, purB, WP_270644152.1, WP_270644977.1, BKD12_RS11175, BKD12_RS03370, WP_270644101.1, BKD12_RS00025, WP_270643846.1, nrdD, WP_270643548.1, WP_204909605.1, WP_270644144.1, WP_270644948.1, BKD12_RS08720, WP_270644567.1, WP_270644115.1, BKD12_RS08380, BKD12_RS04780, BKD12_RS00305, WP_270644204.1, WP_270644335.1, WP_270644201.1, BKD12_RS05795, WP_270644848.1, WP_270645447.1, WP_270644203.1, WP_270644250.1, WP_270643765.1, WP_270645323.1, WP_270644066.1, WP_270643715.1, trxA, WP_270643934.1, WP_270644595.1, WP_204909603.1, arcC, WP_270644202.1, BKD12_RS06885, WP_270644685.1, allB

Subsystem: Purine metabolism